C5-Branched dibasic acid metabolism in Alicyclobacillus acidocaldarius (strain Tc-4-1)
Subsystem of Path2Models BMID000000140849, a genome-scale metabolic model of Alicyclobacillus acidocaldarius (strain Tc-4-1). It holds 6 reactions and 8 genes.
The model assigns no subsystems; reactions are grouped by the KEGG pathway of their KEGG reaction, so a group may be only a fragment of its pathway. Arrows are two-way because the pipeline did not curate directions.

reaction | equation | compartment | EC | gene rule | PMID
MNXR15483_i: R03898 | H2O + citraconate(2-) ⇌ D-erythro-3-methylmalate(2-) | intracellular | 4.2.1.35 | TC41_2350 or TC41_2351 | -
MNXR14719_i: (2R,3S)-3-methylmalate:NAD+ oxidoreductase | NADH(2-) + CO(2) + 2-oxobutanoate ⇌ D-erythro-3-methylmalate(2-) + NAD(+) | intracellular | 1.1.1.85, 1.1.1.n5 | TC41_2352 | -
MNXR7636_i: (R)-2-Methylmalate hydro-lyase | H2O + citraconate(2-) ⇌ D-citramalate(2-) | intracellular | 4.2.1.35 | TC41_2350 or TC41_2351 | -
MNXR392_i: pyruvate:pyruvate acetaldehydetransferase (decarboxylating) | H(+) + 2 pyruvate ⇌ CO(2) + 2-acetyllactate | intracellular | 2.2.1.6, 4.1.3.18 | TC41_2354 or TC41_2355 | -
MNXR7097_i: 4-hydroxy-4-methyl-2-oxoglutarate pyruvate-lyase (pyruvate-forming) | 2 pyruvate ⇌ 4-hydroxy-4-methyl-2-oxoglutarate(2-) | intracellular | 4.1.3.17 | TC41_1506 | -
MNXR3139_i: Itaconate:CoA ligase (ADP-forming) | CoA + itaconate(2-) + ATP ⇌ itaconyl-CoA(5-) + ADP + phosphate | intracellular | 6.2.1.5 | TC41_1305 or TC41_1307 | -